# Ethanolamine-phosphate cytidylyltransferase (gene PCYT2, UniProt Q99447, HMDBP00738, locus 17q25.3); also called CTP:phosphoethanolamine cytidylyltransferase, Phosphorylethanolamine transferase (part 1 of 7)

Organism: Homo sapiens
Type: enzyme
EC: 2.7.7.14
General function: Involved in catalytic activity
Specific function: Plays an important role in the biosynthesis of the phospholipid phosphatidylethanolamine. Catalyzes the formation of CDP-ethanolamine.
Domains: CTP_transf_2 (PF01467)

## Reactions
reaction R02038 (experimental data)
reaction R04247 (experimental data)

## Pathways
Glycerophospholipid metabolism (map00564); Lamivudine Metabolism Pathway (SMP00649); Phosphatidylcholine Biosynthesis (SMP14212); Phosphatidylcholine Biosynthesis PC(11D3/11D3) (SMP30241); Phosphatidylcholine Biosynthesis PC(11D3/11D5) (SMP30242); Phosphatidylcholine Biosynthesis PC(11D3/11M3) (SMP30246); Phosphatidylcholine Biosynthesis PC(11D3/11M5) (SMP30247); Phosphatidylcholine Biosynthesis PC(11D3/13D5) (SMP30243); Phosphatidylcholine Biosynthesis PC(11D3/13M5) (SMP30248); Phosphatidylcholine Biosynthesis PC(11D3/9D3) (SMP30244); Phosphatidylcholine Biosynthesis PC(11D3/9D5) (SMP30245); Phosphatidylcholine Biosynthesis PC(11D3/9M5) (SMP30249); Phosphatidylcholine Biosynthesis PC(11D5/11D3) (SMP30250); Phosphatidylcholine Biosynthesis PC(11D5/11D5) (SMP30251); Phosphatidylcholine Biosynthesis PC(11D5/11M3) (SMP30255); Phosphatidylcholine Biosynthesis PC(11D5/11M5) (SMP30256); Phosphatidylcholine Biosynthesis PC(11D5/13D5) (SMP30252); Phosphatidylcholine Biosynthesis PC(11D5/13M5) (SMP30257); Phosphatidylcholine Biosynthesis PC(11D5/9D3) (SMP30253); Phosphatidylcholine Biosynthesis PC(11D5/9D5) (SMP30254); Phosphatidylcholine Biosynthesis PC(11D5/9M5) (SMP30258); Phosphatidylcholine Biosynthesis PC(11M3/11D3) (SMP30286); Phosphatidylcholine Biosynthesis PC(11M3/11D5) (SMP30287); Phosphatidylcholine Biosynthesis PC(11M3/11M3) (SMP30291); Phosphatidylcholine Biosynthesis PC(11M3/11M5) (SMP30292); Phosphatidylcholine Biosynthesis PC(11M3/13D5) (SMP30288); Phosphatidylcholine Biosynthesis PC(11M3/13M5) (SMP30293); Phosphatidylcholine Biosynthesis PC(11M3/9D3) (SMP30289); Phosphatidylcholine Biosynthesis PC(11M3/9D5) (SMP30290); Phosphatidylcholine Biosynthesis PC(11M3/9M5) (SMP30294); Phosphatidylcholine Biosynthesis PC(11M5/11D3) (SMP30295); Phosphatidylcholine Biosynthesis PC(11M5/11D5) (SMP30296); Phosphatidylcholine Biosynthesis PC(11M5/11M3) (SMP30300); Phosphatidylcholine Biosynthesis PC(11M5/11M5) (SMP30301); Phosphatidylcholine Biosynthesis PC(11M5/13D5) (SMP30297); Phosphatidylcholine Biosynthesis PC(11M5/13M5) (SMP30302); Phosphatidylcholine Biosynthesis PC(11M5/9D3) (SMP30298); Phosphatidylcholine Biosynthesis PC(11M5/9D5) (SMP30299); Phosphatidylcholine Biosynthesis PC(11M5/9M5) (SMP30303); Phosphatidylcholine Biosynthesis PC(13D5/11D3) (SMP30259); Phosphatidylcholine Biosynthesis PC(13D5/11D5) (SMP30260); Phosphatidylcholine Biosynthesis PC(13D5/11M3) (SMP30264); Phosphatidylcholine Biosynthesis PC(13D5/11M5) (SMP30265); Phosphatidylcholine Biosynthesis PC(13D5/13D5) (SMP30261); Phosphatidylcholine Biosynthesis PC(13D5/13M5) (SMP30266); Phosphatidylcholine Biosynthesis PC(13D5/9D3) (SMP30262); Phosphatidylcholine Biosynthesis PC(13D5/9D5) (SMP30263); Phosphatidylcholine Biosynthesis PC(13D5/9M5) (SMP30267); Phosphatidylcholine Biosynthesis PC(13M5/11D3) (SMP30304); Phosphatidylcholine Biosynthesis PC(13M5/11D5) (SMP30305); Phosphatidylcholine Biosynthesis PC(13M5/11M3) (SMP30309); Phosphatidylcholine Biosynthesis PC(13M5/11M5) (SMP30310); Phosphatidylcholine Biosynthesis PC(13M5/13D5) (SMP30306); Phosphatidylcholine Biosynthesis PC(13M5/13M5) (SMP30311); Phosphatidylcholine Biosynthesis PC(13M5/9D3) (SMP30307); Phosphatidylcholine Biosynthesis PC(13M5/9D5) (SMP30308); Phosphatidylcholine Biosynthesis PC(13M5/9M5) (SMP30312); Phosphatidylcholine Biosynthesis PC(14:0/14:0) (SMP14216); Phosphatidylcholine Biosynthesis PC(14:0/14:1(9Z)) (SMP14217); Phosphatidylcholine Biosynthesis PC(14:0/15:0) (SMP14218); Phosphatidylcholine Biosynthesis PC(14:0/16:0) (SMP14219); Phosphatidylcholine Biosynthesis PC(14:0/16:1(9Z)) (SMP14220); Phosphatidylcholine Biosynthesis PC(14:0/18:0) (SMP14221); Phosphatidylcholine Biosynthesis PC(14:0/18:1(11Z)) (SMP14222); Phosphatidylcholine Biosynthesis PC(14:0/18:1(9Z)) (SMP14223); Phosphatidylcholine Biosynthesis PC(14:0/18:2(9Z,12Z)) (SMP14224); Phosphatidylcholine Biosynthesis PC(14:0/18:3(6Z,9Z,12Z)) (SMP14225); Phosphatidylcholine Biosynthesis PC(14:0/18:3(9Z,12Z,15Z)) (SMP14226); Phosphatidylcholine Biosynthesis PC(14:0/18:4(6Z,9Z,12Z,15Z)) (SMP14227); Phosphatidylcholine Biosynthesis PC(14:0/20:0) (SMP14228); Phosphatidylcholine Biosynthesis PC(14:0/20:1(11Z)) (SMP14229); Phosphatidylcholine Biosynthesis PC(14:0/20:2(11Z,14Z)) (SMP14230); Phosphatidylcholine Biosynthesis PC(14:0/20:3(5Z,8Z,11Z)) (SMP14231); Phosphatidylcholine Biosynthesis PC(14:0/20:3(8Z,11Z,14Z)) (SMP14232); Phosphatidylcholine Biosynthesis PC(14:0/20:4(5Z,8Z,11Z,14Z)) (SMP14233); Phosphatidylcholine Biosynthesis PC(14:0/20:4(8Z,11Z,14Z,17Z)) (SMP14234); Phosphatidylcholine Biosynthesis PC(14:0/20:5(5Z,8Z,11Z,14Z,17Z)) (SMP14235); Phosphatidylcholine Biosynthesis PC(14:0/22:0) (SMP14236); Phosphatidylcholine Biosynthesis PC(14:0/22:1(13Z)) (SMP14237); Phosphatidylcholine Biosynthesis PC(14:0/22:2(13Z,16Z)) (SMP14238); Phosphatidylcholine Biosynthesis PC(14:0/22:4(7Z,10Z,13Z,16Z)) (SMP14239); Phosphatidylcholine Biosynthesis PC(14:0/22:5(4Z,7Z,10Z,13Z,16Z)) (SMP14240); Phosphatidylcholine Biosynthesis PC(14:0/22:5(7Z,10Z,13Z,16Z,19Z)) (SMP14241); Phosphatidylcholine Biosynthesis PC(14:0/22:6(4Z,7Z,10Z,13Z,16Z,19Z)) (SMP14242); Phosphatidylcholine Biosynthesis PC(14:0/24:0) (SMP14243); Phosphatidylcholine Biosynthesis PC(14:0/24:1(15Z)) (SMP14244); Phosphatidylcholine Biosynthesis PC(14:1(9Z)/14:0) (SMP14245); Phosphatidylcholine Biosynthesis PC(14:1(9Z)/14:1(9Z)) (SMP14246); Phosphatidylcholine Biosynthesis PC(14:1(9Z)/15:0) (SMP14247); Phosphatidylcholine Biosynthesis PC(14:1(9Z)/16:0) (SMP14248); Phosphatidylcholine Biosynthesis PC(14:1(9Z)/16:1(9Z)) (SMP14249); Phosphatidylcholine Biosynthesis PC(14:1(9Z)/18:0) (SMP14250); Phosphatidylcholine Biosynthesis PC(14:1(9Z)/18:1(11Z)) (SMP14251); Phosphatidylcholine Biosynthesis PC(14:1(9Z)/18:1(9Z)) (SMP14252); Phosphatidylcholine Biosynthesis PC(14:1(9Z)/18:2(9Z,12Z)) (SMP14253); Phosphatidylcholine Biosynthesis PC(14:1(9Z)/18:3(6Z,9Z,12Z)) (SMP14254); Phosphatidylcholine Biosynthesis PC(14:1(9Z)/18:3(9Z,12Z,15Z)) (SMP14255); Phosphatidylcholine Biosynthesis PC(14:1(9Z)/18:4(6Z,9Z,12Z,15Z)) (SMP14256); Phosphatidylcholine Biosynthesis PC(14:1(9Z)/20:0) (SMP14257); Phosphatidylcholine Biosynthesis PC(14:1(9Z)/20:1(11Z)) (SMP14258); Phosphatidylcholine Biosynthesis PC(14:1(9Z)/20:2(11Z,14Z)) (SMP14259); Phosphatidylcholine Biosynthesis PC(14:1(9Z)/20:3(5Z,8Z,11Z)) (SMP14260); Phosphatidylcholine Biosynthesis PC(14:1(9Z)/20:3(8Z,11Z,14Z)) (SMP14261); Phosphatidylcholine Biosynthesis PC(14:1(9Z)/20:4(5Z,8Z,11Z,14Z)) (SMP14262); Phosphatidylcholine Biosynthesis PC(14:1(9Z)/20:4(8Z,11Z,14Z,17Z)) (SMP14263); Phosphatidylcholine Biosynthesis PC(14:1(9Z)/20:5(5Z,8Z,11Z,14Z,17Z)) (SMP14264); Phosphatidylcholine Biosynthesis PC(14:1(9Z)/22:0) (SMP14265); Phosphatidylcholine Biosynthesis PC(14:1(9Z)/22:1(13Z)) (SMP14266); Phosphatidylcholine Biosynthesis PC(14:1(9Z)/22:2(13Z,16Z)) (SMP14267); Phosphatidylcholine Biosynthesis PC(14:1(9Z)/22:4(7Z,10Z,13Z,16Z)) (SMP14268); Phosphatidylcholine Biosynthesis PC(14:1(9Z)/22:5(4Z,7Z,10Z,13Z,16Z)) (SMP14269); Phosphatidylcholine Biosynthesis PC(14:1(9Z)/22:5(7Z,10Z,13Z,16Z,19Z)) (SMP14270); Phosphatidylcholine Biosynthesis PC(14:1(9Z)/22:6(4Z,7Z,10Z,13Z,16Z,19Z)) (SMP14271); Phosphatidylcholine Biosynthesis PC(14:1(9Z)/24:0) (SMP14272); Phosphatidylcholine Biosynthesis PC(14:1(9Z)/24:1(15Z)) (SMP14273); Phosphatidylcholine Biosynthesis PC(15:0/14:0) (SMP14274); Phosphatidylcholine Biosynthesis PC(15:0/14:1(9Z)) (SMP14275); Phosphatidylcholine Biosynthesis PC(15:0/15:0) (SMP14276); Phosphatidylcholine Biosynthesis PC(15:0/16:0) (SMP14277); Phosphatidylcholine Biosynthesis PC(15:0/16:1(9Z)) (SMP14278); Phosphatidylcholine Biosynthesis PC(15:0/18:0) (SMP14279); Phosphatidylcholine Biosynthesis PC(15:0/18:1(11Z)) (SMP14280); Phosphatidylcholine Biosynthesis PC(15:0/18:1(9Z)) (SMP14281); Phosphatidylcholine Biosynthesis PC(15:0/18:2(9Z,12Z)) (SMP14282); Phosphatidylcholine Biosynthesis PC(15:0/18:3(6Z,9Z,12Z)) (SMP14283); Phosphatidylcholine Biosynthesis PC(15:0/18:3(9Z,12Z,15Z)) (SMP14284); Phosphatidylcholine Biosynthesis PC(15:0/18:4(6Z,9Z,12Z,15Z)) (SMP14285); Phosphatidylcholine Biosynthesis PC(15:0/20:0) (SMP14286); Phosphatidylcholine Biosynthesis PC(15:0/20:1(11Z)) (SMP14287); Phosphatidylcholine Biosynthesis PC(15:0/20:2(11Z,14Z)) (SMP14288); Phosphatidylcholine Biosynthesis PC(15:0/20:3(5Z,8Z,11Z)) (SMP14289); Phosphatidylcholine Biosynthesis PC(15:0/20:3(8Z,11Z,14Z)) (SMP14290); Phosphatidylcholine Biosynthesis PC(15:0/20:4(5Z,8Z,11Z,14Z)) (SMP14291); Phosphatidylcholine Biosynthesis PC(15:0/20:4(8Z,11Z,14Z,17Z)) (SMP14292); Phosphatidylcholine Biosynthesis PC(15:0/20:5(5Z,8Z,11Z,14Z,17Z)) (SMP14293); Phosphatidylcholine Biosynthesis PC(15:0/22:0) (SMP14294); Phosphatidylcholine Biosynthesis PC(15:0/22:1(13Z)) (SMP14295); Phosphatidylcholine Biosynthesis PC(15:0/22:2(13Z,16Z)) (SMP14296); Phosphatidylcholine Biosynthesis PC(15:0/22:4(7Z,10Z,13Z,16Z)) (SMP14297); Phosphatidylcholine Biosynthesis PC(15:0/22:5(4Z,7Z,10Z,13Z,16Z)) (SMP14298); Phosphatidylcholine Biosynthesis PC(15:0/22:5(7Z,10Z,13Z,16Z,19Z)) (SMP14299); Phosphatidylcholine Biosynthesis PC(15:0/22:6(4Z,7Z,10Z,13Z,16Z,19Z)) (SMP14300); Phosphatidylcholine Biosynthesis PC(15:0/24:0) (SMP14301); Phosphatidylcholine Biosynthesis PC(15:0/24:1(15Z)) (SMP14302); Phosphatidylcholine Biosynthesis PC(16:0/14:0) (SMP14303); Phosphatidylcholine Biosynthesis PC(16:0/14:1(9Z)) (SMP14304); Phosphatidylcholine Biosynthesis PC(16:0/15:0) (SMP14305); Phosphatidylcholine Biosynthesis PC(16:0/16:0) (SMP14306); Phosphatidylcholine Biosynthesis PC(16:0/16:1(9Z)) (SMP14307); Phosphatidylcholine Biosynthesis PC(16:0/18:0) (SMP14308); Phosphatidylcholine Biosynthesis PC(16:0/18:1(11Z)) (SMP14309); Phosphatidylcholine Biosynthesis PC(16:0/18:1(9Z)) (SMP14310); Phosphatidylcholine Biosynthesis PC(16:0/18:2(9Z,12Z)) (SMP14311); Phosphatidylcholine Biosynthesis PC(16:0/18:3(6Z,9Z,12Z)) (SMP14312); Phosphatidylcholine Biosynthesis PC(16:0/18:3(9Z,12Z,15Z)) (SMP14313); Phosphatidylcholine Biosynthesis PC(16:0/18:4(6Z,9Z,12Z,15Z)) (SMP14314); Phosphatidylcholine Biosynthesis PC(16:0/20:0) (SMP14315); Phosphatidylcholine Biosynthesis PC(16:0/20:1(11Z)) (SMP14316); Phosphatidylcholine Biosynthesis PC(16:0/20:2(11Z,14Z)) (SMP14317); Phosphatidylcholine Biosynthesis PC(16:0/20:3(5Z,8Z,11Z)) (SMP14318); Phosphatidylcholine Biosynthesis PC(16:0/20:3(8Z,11Z,14Z)) (SMP14319); Phosphatidylcholine Biosynthesis PC(16:0/20:4(5Z,8Z,11Z,14Z)) (SMP14320); Phosphatidylcholine Biosynthesis PC(16:0/20:4(8Z,11Z,14Z,17Z)) (SMP14321); Phosphatidylcholine Biosynthesis PC(16:0/20:5(5Z,8Z,11Z,14Z,17Z)) (SMP14322); Phosphatidylcholine Biosynthesis PC(16:0/22:0) (SMP14323); Phosphatidylcholine Biosynthesis PC(16:0/22:1(13Z)) (SMP14324); Phosphatidylcholine Biosynthesis PC(16:0/22:2(13Z,16Z)) (SMP14325); Phosphatidylcholine Biosynthesis PC(16:0/22:4(7Z,10Z,13Z,16Z)) (SMP14326); Phosphatidylcholine Biosynthesis PC(16:0/22:5(4Z,7Z,10Z,13Z,16Z)) (SMP14327); Phosphatidylcholine Biosynthesis PC(16:0/22:5(7Z,10Z,13Z,16Z,19Z)) (SMP14328); Phosphatidylcholine Biosynthesis PC(16:0/22:6(4Z,7Z,10Z,13Z,16Z,19Z)) (SMP14329); Phosphatidylcholine Biosynthesis PC(16:0/24:0) (SMP14330); Phosphatidylcholine Biosynthesis PC(16:0/24:1(15Z)) (SMP14331); Phosphatidylcholine Biosynthesis PC(16:1(9Z)/14:0) (SMP14332); Phosphatidylcholine Biosynthesis PC(16:1(9Z)/14:1(9Z)) (SMP14333); Phosphatidylcholine Biosynthesis PC(16:1(9Z)/15:0) (SMP14334); Phosphatidylcholine Biosynthesis PC(16:1(9Z)/16:0) (SMP14335); Phosphatidylcholine Biosynthesis PC(16:1(9Z)/16:1(9Z)) (SMP14336); Phosphatidylcholine Biosynthesis PC(16:1(9Z)/18:0) (SMP14337); Phosphatidylcholine Biosynthesis PC(16:1(9Z)/18:1(11Z)) (SMP14338); Phosphatidylcholine Biosynthesis PC(16:1(9Z)/18:1(9Z)) (SMP14339); Phosphatidylcholine Biosynthesis PC(16:1(9Z)/18:2(9Z,12Z)) (SMP14340); Phosphatidylcholine Biosynthesis PC(16:1(9Z)/18:3(6Z,9Z,12Z)) (SMP14341); Phosphatidylcholine Biosynthesis PC(16:1(9Z)/18:3(9Z,12Z,15Z)) (SMP14342); Phosphatidylcholine Biosynthesis PC(16:1(9Z)/18:4(6Z,9Z,12Z,15Z)) (SMP14343); Phosphatidylcholine Biosynthesis PC(16:1(9Z)/20:0) (SMP14344); Phosphatidylcholine Biosynthesis PC(16:1(9Z)/20:1(11Z)) (SMP14345); Phosphatidylcholine Biosynthesis PC(16:1(9Z)/20:2(11Z,14Z)) (SMP14346); Phosphatidylcholine Biosynthesis PC(16:1(9Z)/20:3(5Z,8Z,11Z)) (SMP14347); Phosphatidylcholine Biosynthesis PC(16:1(9Z)/20:3(8Z,11Z,14Z)) (SMP14348); Phosphatidylcholine Biosynthesis PC(16:1(9Z)/20:4(5Z,8Z,11Z,14Z)) (SMP14349); Phosphatidylcholine Biosynthesis PC(16:1(9Z)/20:4(8Z,11Z,14Z,17Z)) (SMP14350); Phosphatidylcholine Biosynthesis PC(16:1(9Z)/20:5(5Z,8Z,11Z,14Z,17Z)) (SMP14351); Phosphatidylcholine Biosynthesis PC(16:1(9Z)/22:0) (SMP14352); Phosphatidylcholine Biosynthesis PC(16:1(9Z)/22:1(13Z)) (SMP14353); Phosphatidylcholine Biosynthesis PC(16:1(9Z)/22:2(13Z,16Z)) (SMP14354); Phosphatidylcholine Biosynthesis PC(16:1(9Z)/22:4(7Z,10Z,13Z,16Z)) (SMP14355); Phosphatidylcholine Biosynthesis PC(16:1(9Z)/22:5(4Z,7Z,10Z,13Z,16Z)) (SMP14356); Phosphatidylcholine Biosynthesis PC(16:1(9Z)/22:5(7Z,10Z,13Z,16Z,19Z)) (SMP14357); Phosphatidylcholine Biosynthesis PC(16:1(9Z)/22:6(4Z,7Z,10Z,13Z,16Z,19Z)) (SMP14358); Phosphatidylcholine Biosynthesis PC(16:1(9Z)/24:0) (SMP14359); Phosphatidylcholine Biosynthesis PC(16:1(9Z)/24:1(15Z)) (SMP14360); Phosphatidylcholine Biosynthesis PC(18:0/14:0) (SMP14361); Phosphatidylcholine Biosynthesis PC(18:0/14:1(9Z)) (SMP14362); Phosphatidylcholine Biosynthesis PC(18:0/15:0) (SMP14363); Phosphatidylcholine Biosynthesis PC(18:0/16:0) (SMP14364); Phosphatidylcholine Biosynthesis PC(18:0/16:1(9Z)) (SMP14365); Phosphatidylcholine Biosynthesis PC(18:0/18:0) (SMP14366); Phosphatidylcholine Biosynthesis PC(18:0/18:1(11Z)) (SMP14367); Phosphatidylcholine Biosynthesis PC(18:0/18:1(9Z)) (SMP14368); Phosphatidylcholine Biosynthesis PC(18:0/18:2(9Z,12Z)) (SMP14369); Phosphatidylcholine Biosynthesis PC(18:0/18:3(6Z,9Z,12Z)) (SMP14370); Phosphatidylcholine Biosynthesis PC(18:0/18:3(9Z,12Z,15Z)) (SMP14371); Phosphatidylcholine Biosynthesis PC(18:0/18:4(6Z,9Z,12Z,15Z)) (SMP14372); Phosphatidylcholine Biosynthesis PC(18:0/20:0) (SMP14373); Phosphatidylcholine Biosynthesis PC(18:0/20:1(11Z)) (SMP14374); Phosphatidylcholine Biosynthesis PC(18:0/20:2(11Z,14Z)) (SMP14375); Phosphatidylcholine Biosynthesis PC(18:0/20:3(5Z,8Z,11Z)) (SMP14376); Phosphatidylcholine Biosynthesis PC(18:0/20:3(8Z,11Z,14Z)) (SMP14377); Phosphatidylcholine Biosynthesis PC(18:0/20:4(5Z,8Z,11Z,14Z)) (SMP14378); Phosphatidylcholine Biosynthesis PC(18:0/20:4(8Z,11Z,14Z,17Z)) (SMP14379); Phosphatidylcholine Biosynthesis PC(18:0/20:5(5Z,8Z,11Z,14Z,17Z)) (SMP14380); Phosphatidylcholine Biosynthesis PC(18:0/22:0) (SMP14381); Phosphatidylcholine Biosynthesis PC(18:0/22:1(13Z)) (SMP14382); Phosphatidylcholine Biosynthesis PC(18:0/22:2(13Z,16Z)) (SMP14383); Phosphatidylcholine Biosynthesis PC(18:0/22:4(7Z,10Z,13Z,16Z)) (SMP14384); Phosphatidylcholine Biosynthesis PC(18:0/22:5(4Z,7Z,10Z,13Z,16Z)) (SMP14385); Phosphatidylcholine Biosynthesis PC(18:0/22:5(7Z,10Z,13Z,16Z,19Z)) (SMP14386); Phosphatidylcholine Biosynthesis PC(18:0/22:6(4Z,7Z,10Z,13Z,16Z,19Z)) (SMP14387); Phosphatidylcholine Biosynthesis PC(18:0/24:0) (SMP14388); Phosphatidylcholine Biosynthesis PC(18:0/24:1(15Z)) (SMP14389); Phosphatidylcholine Biosynthesis PC(18:1(11Z)/14:0) (SMP14390); Phosphatidylcholine Biosynthesis PC(18:1(11Z)/14:1(9Z)) (SMP14391); Phosphatidylcholine Biosynthesis PC(18:1(11Z)/15:0) (SMP14392); Phosphatidylcholine Biosynthesis PC(18:1(11Z)/16:0) (SMP14393); Phosphatidylcholine Biosynthesis PC(18:1(11Z)/16:1(9Z)) (SMP14394); Phosphatidylcholine Biosynthesis PC(18:1(11Z)/18:0) (SMP14395); Phosphatidylcholine Biosynthesis PC(18:1(11Z)/18:1(11Z)) (SMP14396); Phosphatidylcholine Biosynthesis PC(18:1(11Z)/18:1(9Z)) (SMP14397); Phosphatidylcholine Biosynthesis PC(18:1(11Z)/18:2(9Z,12Z)) (SMP14398); Phosphatidylcholine Biosynthesis PC(18:1(11Z)/18:3(6Z,9Z,12Z)) (SMP14399); Phosphatidylcholine Biosynthesis PC(18:1(11Z)/18:3(9Z,12Z,15Z)) (SMP14400); Phosphatidylcholine Biosynthesis PC(18:1(11Z)/18:4(6Z,9Z,12Z,15Z)) (SMP14401); Phosphatidylcholine Biosynthesis PC(18:1(11Z)/20:0) (SMP14402); Phosphatidylcholine Biosynthesis PC(18:1(11Z)/20:1(11Z)) (SMP14403); Phosphatidylcholine Biosynthesis PC(18:1(11Z)/20:2(11Z,14Z)) (SMP14404); Phosphatidylcholine Biosynthesis PC(18:1(11Z)/20:3(5Z,8Z,11Z)) (SMP14405); Phosphatidylcholine Biosynthesis PC(18:1(11Z)/20:3(8Z,11Z,14Z)) (SMP14406); Phosphatidylcholine Biosynthesis PC(18:1(11Z)/20:4(5Z,8Z,11Z,14Z)) (SMP14407); Phosphatidylcholine Biosynthesis PC(18:1(11Z)/20:4(8Z,11Z,14Z,17Z)) (SMP14408); Phosphatidylcholine Biosynthesis PC(18:1(11Z)/20:5(5Z,8Z,11Z,14Z,17Z)) (SMP14409); Phosphatidylcholine Biosynthesis PC(18:1(11Z)/22:0) (SMP14410); Phosphatidylcholine Biosynthesis PC(18:1(11Z)/22:1(13Z)) (SMP14411); Phosphatidylcholine Biosynthesis PC(18:1(11Z)/22:2(13Z,16Z)) (SMP14412); Phosphatidylcholine Biosynthesis PC(18:1(11Z)/22:4(7Z,10Z,13Z,16Z)) (SMP14413); Phosphatidylcholine Biosynthesis PC(18:1(11Z)/22:5(4Z,7Z,10Z,13Z,16Z)) (SMP14414); Phosphatidylcholine Biosynthesis PC(18:1(11Z)/22:5(7Z,10Z,13Z,16Z,19Z)) (SMP14415); Phosphatidylcholine Biosynthesis PC(18:1(11Z)/22:6(4Z,7Z,10Z,13Z,16Z,19Z)) (SMP14416); Phosphatidylcholine Biosynthesis PC(18:1(11Z)/24:0) (SMP14417); Phosphatidylcholine Biosynthesis PC(18:1(11Z)/24:1(15Z)) (SMP14418); Phosphatidylcholine Biosynthesis PC(18:1(9Z)/14:0) (SMP14419); Phosphatidylcholine Biosynthesis PC(18:1(9Z)/14:1(9Z)) (SMP14420); Phosphatidylcholine Biosynthesis PC(18:1(9Z)/15:0) (SMP14421); Phosphatidylcholine Biosynthesis PC(18:1(9Z)/16:0) (SMP14422); Phosphatidylcholine Biosynthesis PC(18:1(9Z)/16:1(9Z)) (SMP14423); Phosphatidylcholine Biosynthesis PC(18:1(9Z)/18:0) (SMP14424); Phosphatidylcholine Biosynthesis PC(18:1(9Z)/18:1(11Z)) (SMP14425); Phosphatidylcholine Biosynthesis PC(18:1(9Z)/18:1(9Z)) (SMP14426); Phosphatidylcholine Biosynthesis PC(18:1(9Z)/18:2(9Z,12Z)) (SMP14427); Phosphatidylcholine Biosynthesis PC(18:1(9Z)/18:3(6Z,9Z,12Z)) (SMP14428); Phosphatidylcholine Biosynthesis PC(18:1(9Z)/18:3(9Z,12Z,15Z)) (SMP14429); Phosphatidylcholine Biosynthesis PC(18:1(9Z)/18:4(6Z,9Z,12Z,15Z)) (SMP14430); Phosphatidylcholine Biosynthesis PC(18:1(9Z)/20:0) (SMP14431); Phosphatidylcholine Biosynthesis PC(18:1(9Z)/20:1(11Z)) (SMP14432); Phosphatidylcholine Biosynthesis PC(18:1(9Z)/20:2(11Z,14Z)) (SMP14433); Phosphatidylcholine Biosynthesis PC(18:1(9Z)/20:3(5Z,8Z,11Z)) (SMP14434); Phosphatidylcholine Biosynthesis PC(18:1(9Z)/20:3(8Z,11Z,14Z)) (SMP14435); Phosphatidylcholine Biosynthesis PC(18:1(9Z)/20:4(5Z,8Z,11Z,14Z)) (SMP14436); Phosphatidylcholine Biosynthesis PC(18:1(9Z)/20:4(8Z,11Z,14Z,17Z)) (SMP14437); Phosphatidylcholine Biosynthesis PC(18:1(9Z)/20:5(5Z,8Z,11Z,14Z,17Z)) (SMP14438); Phosphatidylcholine Biosynthesis PC(18:1(9Z)/22:0) (SMP14439); Phosphatidylcholine Biosynthesis PC(18:1(9Z)/22:1(13Z)) (SMP14440); Phosphatidylcholine Biosynthesis PC(18:1(9Z)/22:2(13Z,16Z)) (SMP14441); Phosphatidylcholine Biosynthesis PC(18:1(9Z)/22:4(7Z,10Z,13Z,16Z)) (SMP14442); Phosphatidylcholine Biosynthesis PC(18:1(9Z)/22:5(4Z,7Z,10Z,13Z,16Z)) (SMP14443); Phosphatidylcholine Biosynthesis PC(18:1(9Z)/22:5(7Z,10Z,13Z,16Z,19Z)) (SMP14444); Phosphatidylcholine Biosynthesis PC(18:1(9Z)/22:6(4Z,7Z,10Z,13Z,16Z,19Z)) (SMP14445); Phosphatidylcholine Biosynthesis PC(18:1(9Z)/24:0) (SMP14446); Phosphatidylcholine Biosynthesis PC(18:1(9Z)/24:1(15Z)) (SMP30234); Phosphatidylcholine Biosynthesis PC(18:2(9Z,12Z)/14:0) (SMP14447); Phosphatidylcholine Biosynthesis PC(18:2(9Z,12Z)/14:1(9Z)) (SMP14448); Phosphatidylcholine Biosynthesis PC(18:2(9Z,12Z)/15:0) (SMP14449); Phosphatidylcholine Biosynthesis PC(18:2(9Z,12Z)/16:0) (SMP14450); Phosphatidylcholine Biosynthesis PC(18:2(9Z,12Z)/16:1(9Z)) (SMP14451); Phosphatidylcholine Biosynthesis PC(18:2(9Z,12Z)/18:0) (SMP14452); Phosphatidylcholine Biosynthesis PC(18:2(9Z,12Z)/18:1(11Z)) (SMP14453); Phosphatidylcholine Biosynthesis PC(18:2(9Z,12Z)/18:1(9Z)) (SMP14454); Phosphatidylcholine Biosynthesis PC(18:2(9Z,12Z)/18:2(9Z,12Z)) (SMP14455); Phosphatidylcholine Biosynthesis PC(18:2(9Z,12Z)/18:3(6Z,9Z,12Z)) (SMP14456); Phosphatidylcholine Biosynthesis PC(18:2(9Z,12Z)/18:3(9Z,12Z,15Z)) (SMP14457); Phosphatidylcholine Biosynthesis PC(18:2(9Z,12Z)/18:4(6Z,9Z,12Z,15Z)) (SMP14458); Phosphatidylcholine Biosynthesis PC(18:2(9Z,12Z)/20:0) (SMP14459); Phosphatidylcholine Biosynthesis PC(18:2(9Z,12Z)/20:1(11Z)) (SMP14460); Phosphatidylcholine Biosynthesis PC(18:2(9Z,12Z)/20:2(11Z,14Z)) (SMP14461); Phosphatidylcholine Biosynthesis PC(18:2(9Z,12Z)/20:3(5Z,8Z,11Z)) (SMP14462); Phosphatidylcholine Biosynthesis PC(18:2(9Z,12Z)/20:3(8Z,11Z,14Z)) (SMP14463); Phosphatidylcholine Biosynthesis PC(18:2(9Z,12Z)/20:4(5Z,8Z,11Z,14Z)) (SMP14464); Phosphatidylcholine Biosynthesis PC(18:2(9Z,12Z)/20:4(8Z,11Z,14Z,17Z)) (SMP14465); Phosphatidylcholine Biosynthesis PC(18:2(9Z,12Z)/20:5(5Z,8Z,11Z,14Z,17Z)) (SMP14466); Phosphatidylcholine Biosynthesis PC(18:2(9Z,12Z)/22:0) (SMP14467); Phosphatidylcholine Biosynthesis PC(18:2(9Z,12Z)/22:1(13Z)) (SMP14468); Phosphatidylcholine Biosynthesis PC(18:2(9Z,12Z)/22:2(13Z,16Z)) (SMP14469); Phosphatidylcholine Biosynthesis PC(18:2(9Z,12Z)/22:4(7Z,10Z,13Z,16Z)) (SMP14470); Phosphatidylcholine Biosynthesis PC(18:2(9Z,12Z)/22:5(4Z,7Z,10Z,13Z,16Z)) (SMP14471); Phosphatidylcholine Biosynthesis PC(18:2(9Z,12Z)/22:5(7Z,10Z,13Z,16Z,19Z)) (SMP14472); Phosphatidylcholine Biosynthesis PC(18:2(9Z,12Z)/22:6(4Z,7Z,10Z,13Z,16Z,19Z)) (SMP14473); Phosphatidylcholine Biosynthesis PC(18:2(9Z,12Z)/24:0) (SMP14474); Phosphatidylcholine Biosynthesis PC(18:2(9Z,12Z)/24:1(15Z)) (SMP14475); Phosphatidylcholine Biosynthesis PC(18:3(6Z,9Z,12Z)/14:0) (SMP14476); Phosphatidylcholine Biosynthesis PC(18:3(6Z,9Z,12Z)/14:1(9Z)) (SMP14477)